Biosynthesis of secondary metabolites - Caldicellulosiruptor hydrothermalis (part 2 of 2)
KEGG pathway chd01110
Organism: Caldicellulosiruptor hydrothermalis (Prokaryotes > Bacteria > other Bacillota > Caldicellulosiruptor)
The steps and any description are KEGG's general ones. This genome's genes are matched to them by orthology.

Further reactions:
- L-Serine <=> O-Acetyl-L-serine. L-Serine + Acetyl-CoA <=> O-Acetyl-L-serine + CoA (R00586, EC 2.3.1.30). Catalysed by serine O-acetyltransferase: Calhy_0522.
- dTDP-4-oxo-6-deoxy-D-glucose <=> dTDP-4-dehydro-beta-L-rhamnose (R06514, EC 5.1.3.13). Catalysed by dTDP-4-dehydrorhamnose 3,5-epimerase: Calhy_1093.
- L-Arogenate <=> L-Phenylalanine. L-Arogenate <=> L-Phenylalanine + H2O + CO2 (R00691, EC 4.2.1.51). Catalysed by prephenate dehydratase: Calhy_1812.
- 4,4'-Diaponeurosporenic acid <=> Glucosyl-4,4'-diaponeurosporenoate (R07655, EC 2.4.1.-). Catalysed by 4,4'-diaponeurosporenoate glycosyltransferase: Calhy_2459.
- trans,trans-Farnesyl diphosphate <=> di-trans,poly-cis-Undecaprenyl diphosphate. trans,trans-Farnesyl diphosphate + 8 Isopentenyl diphosphate <=> di-trans,poly-cis-Undecaprenyl diphosphate + 8 Diphosphate (R06447, EC 2.5.1.31). Catalysed by undecaprenyl diphosphate synthase: Calhy_0934.
- S-Farnesyl protein <=> Protein C-terminal S-farnesyl-L-cysteine. S-Farnesyl protein + H2O <=> Protein C-terminal S-farnesyl-L-cysteine + Peptide (R09845, EC 3.4.24.84). Catalysed by STE24 endopeptidase: Calhy_1140.
- Acyl-carrier protein + Malonyl-CoA <=> Malonyl-[acyl-carrier protein]. Malonyl-CoA + Acyl-carrier protein <=> CoA + Malonyl-[acyl-carrier protein] (R01626, EC 2.3.1.39). Catalysed by [acyl-carrier-protein] S-malonyltransferase: Calhy_1579.
- cis-beta-D-Glucosyl-2-hydroxycinnamate <=> cis-2-Hydroxycinnamate. cis-beta-D-Glucosyl-2-hydroxycinnamate + H2O <=> cis-2-Hydroxycinnamate + D-Glucose (R04998, EC 3.2.1.21). Catalysed by beta-glucosidase: Calhy_0170; beta-glucosidase: Calhy_2210, Calhy_2348.
- Malonyl-CoA <=> Dodecanoyl-[acyl-carrier protein]. Malonyl-CoA + Acetyl-CoA <=> Dodecanoyl-[acyl-carrier protein] (R11671). Catalysed by 3-oxoacyl-[acyl-carrier protein] reductase: Calhy_1578; [acyl-carrier-protein] S-malonyltransferase: Calhy_1579.
- L-Aspartate <=> Oxaloacetate. L-Aspartate + 2-Oxoglutarate <=> Oxaloacetate + L-Glutamate (R00355, EC 2.6.1.1). Catalysed by aspartate aminotransferase: Calhy_1606.
- Glycerone phosphate <=> sn-Glycerol 1-phosphate. sn-Glycerol 1-phosphate + NAD+ <=> Glycerone phosphate + NADH + H+ (R05679, EC 1.1.1.261). Catalysed by glycerol-1-phosphate dehydrogenase [NAD(P)+]: Calhy_1885.
- Glycerone phosphate <=> sn-Glycerol 1-phosphate. sn-Glycerol 1-phosphate + NADP+ <=> Glycerone phosphate + NADPH + H+ (R05680, EC 1.1.1.261). Catalysed by glycerol-1-phosphate dehydrogenase [NAD(P)+]: Calhy_1885.
- Pyruvate <=> Phosphoenolpyruvate. ATP + Pyruvate <=> ADP + Phosphoenolpyruvate (R00200, EC 2.7.1.40). Catalysed by pyruvate kinase: Calhy_1460.
- Pyruvate <=> Acetyl-CoA. Pyruvate + CoA + NAD+ <=> Acetyl-CoA + CO2 + NADH + H+ (R00209, EC 1.2.1.104). Catalysed by dihydrolipoyl dehydrogenase: Calhy_1966; pyruvate dehydrogenase E2 component (dihydrolipoyllysine-residue acetyltransferase): Calhy_1967.
- Pyruvate <=> Acetyl-CoA. 2 Reduced ferredoxin + Acetyl-CoA + CO2 + 2 H+ <=> 2 Oxidized ferredoxin + Pyruvate + CoA (R01196, EC 1.2.7.1, 1.2.7.11). Catalysed by pyruvate ferredoxin oxidoreductase alpha subunit: Calhy_1042, Calhy_1814; pyruvate ferredoxin oxidoreductase beta subunit: Calhy_1813; pyruvate ferredoxin oxidoreductase delta subunit: Calhy_1815; pyruvate ferredoxin oxidoreductase gamma subunit: Calhy_1041, Calhy_1816; 2-oxoglutarate/2-oxoacid ferredoxin oxidoreductase subunit alpha: Calhy_1640; 2-oxoglutarate/2-oxoacid ferredoxin oxidoreductase subunit beta: Calhy_1639.
- Oxaloacetate <=> Phosphoenolpyruvate. GTP + Oxaloacetate <=> GDP + Phosphoenolpyruvate + CO2 (R00431, EC 4.1.1.32). Catalysed by phosphoenolpyruvate carboxykinase (GTP): Calhy_2257.
- Oxaloacetate <=> Phosphoenolpyruvate. ITP + Oxaloacetate <=> IDP + Phosphoenolpyruvate + CO2 (R00726, EC 4.1.1.32). Catalysed by phosphoenolpyruvate carboxykinase (GTP): Calhy_2257.
- L-Tyrosine <=> 3-(4-Hydroxyphenyl)pyruvate. L-Tyrosine + 2-Oxoglutarate <=> 3-(4-Hydroxyphenyl)pyruvate + L-Glutamate (R00734, EC 2.6.1.1, 2.6.1.9). Catalysed by aspartate aminotransferase: Calhy_1606; histidinol-phosphate aminotransferase: Calhy_1259, Calhy_1839.
- Dimethylallyl diphosphate <=> tRNA containing 6-isopentenyladenosine. Dimethylallyl diphosphate + tRNA adenine <=> Diphosphate + tRNA containing 6-isopentenyladenosine (R01122, EC 2.5.1.75). Catalysed by tRNA dimethylallyltransferase: Calhy_1238.
- 2-Oxoglutarate <=> Succinyl-CoA. 2 Reduced ferredoxin + Succinyl-CoA + CO2 + 2 H+ <=> 2 Oxidized ferredoxin + 2-Oxoglutarate + CoA (R01197, EC 1.2.7.11, 1.2.7.3). Catalysed by 2-oxoglutarate/2-oxoacid ferredoxin oxidoreductase subunit alpha: Calhy_1640; 2-oxoglutarate/2-oxoacid ferredoxin oxidoreductase subunit beta: Calhy_1639; 2-oxoglutarate ferredoxin oxidoreductase subunit delta: Calhy_1641; 2-oxoglutarate ferredoxin oxidoreductase subunit gamma: Calhy_1638.
- 2-Oxoglutarate <=> Succinyl-CoA. 2-Oxoglutarate + CoA + NAD+ <=> Succinyl-CoA + CO2 + NADH + H+ (R08549, EC 1.2.1.105). Catalysed by dihydrolipoyl dehydrogenase: Calhy_1966.
- L-Glutamate <=> 2-Oxoglutarate. 2 L-Glutamate + NADP+ <=> L-Glutamine + 2-Oxoglutarate + NADPH + H+ (R00114, EC 1.4.1.13). Catalysed by glutamate synthase (NADPH) small chain: Calhy_0496, Calhy_2012.
- L-Glutamate <=> L-Glutamyl 5-phosphate. ATP + L-Glutamate <=> ADP + L-Glutamyl 5-phosphate (R00239, EC 2.7.2.11). Catalysed by glutamate 5-kinase: Calhy_1108.
- L-Glutamate <=> N-Acetyl-L-glutamate. Acetyl-CoA + L-Glutamate <=> CoA + N-Acetyl-L-glutamate (R00259, EC 2.3.1.1). Catalysed by N-acetylglutamate synthase: Calhy_0564.
- N-Acetyl-L-glutamate <=> N-Acetyl-L-glutamate 5-phosphate. ATP + N-Acetyl-L-glutamate <=> ADP + N-Acetyl-L-glutamate 5-phosphate (R02649, EC 2.7.2.8). Catalysed by acetylglutamate kinase: Calhy_1658.
- 3-Phospho-D-glycerate <=> 3-Phospho-D-glyceroyl phosphate. ATP + 3-Phospho-D-glycerate <=> ADP + 3-Phospho-D-glyceroyl phosphate (R01512, EC 2.7.2.3). Catalysed by phosphoglycerate kinase: Calhy_1330.
- 3-Phospho-D-glycerate <=> 3-Phosphonooxypyruvate. 3-Phospho-D-glycerate + NAD+ <=> 3-Phosphonooxypyruvate + NADH + H+ (R01513, EC 1.1.1.95). Catalysed by D-3-phosphoglycerate dehydrogenase / 2-oxoglutarate reductase: Calhy_0502, Calhy_0632, Calhy_2453.
- L-Serine <=> O-Phospho-L-serine. O-Phospho-L-serine + H2O <=> L-Serine + Orthophosphate (R00582, EC 3.1.3.3). Catalysed by phosphoserine phosphatase: Calhy_1404.
- L-Homocysteine <=> L-Methionine. 5-Methyltetrahydrofolate + L-Homocysteine <=> Tetrahydrofolate + L-Methionine (R00946, EC 2.1.1.13). Catalysed by methionine synthase / methylenetetrahydrofolate reductase (NADH): Calhy_2297.
- 2-(2'-Methylthio)ethylmalic acid <=> 3-(2'-Methylthio)ethylmalic acid (R08620, EC 4.2.1.170). Catalysed by 3-isopropylmalate/(R)-2-methylmalate dehydratase large subunit: Calhy_0654.
- 2-Oxo-5-methylthiopentanoic acid <=> Homomethionine. 2-Oxo-5-methylthiopentanoic acid + L-Amino acid <=> Homomethionine + 2-Oxo acid (R08622, EC 2.6.1.-). Catalysed by branched-chain amino acid aminotransferase: Calhy_1991.
- L-Homocysteine <=> L-Methionine. 5-Methyltetrahydropteroyltri-L-glutamate + L-Homocysteine <=> Tetrahydropteroyltri-L-glutamate + L-Methionine (R04405, EC 2.1.1.14). Catalysed by 5-methyltetrahydropteroyltriglutamate--homocysteine methyltransferase: Calhy_0286.
- D-Glycerate <=> 2-Phospho-D-glycerate. D-Glycerate + ATP <=> 2-Phospho-D-glycerate + ADP (R08572, EC 2.7.1.165). Catalysed by glycerate 2-kinase: Calhy_0684.
- 2-Phospho-D-glycerate <=> Phosphoenolpyruvate. 2-Phospho-D-glycerate <=> Phosphoenolpyruvate + H2O (R00658, EC 4.2.1.11). Catalysed by enolase 1/2/3: Calhy_1332.
- 2-Phospho-D-glycerate <=> 3-Phospho-D-glycerate (R01518, EC 5.4.2.12). Catalysed by 2,3-bisphosphoglycerate-independent phosphoglycerate mutase: Calhy_1331.
- Ammonia <=> L-Glutamine. L-Glutamine + H2O <=> L-Glutamate + Ammonia (R00256, EC 3.5.1.2, 6.3.5.5). Catalysed by carbamoyl-phosphate synthase large subunit: Calhy_1196, Calhy_1351; carbamoyl-phosphate synthase small subunit: Calhy_1197; phosphoribosylformylglycinamidine synthase subunit PurQ / glutaminase: Calhy_1286.
- L-Proline <=> (S)-1-Pyrroline-5-carboxylate. L-Proline + NAD+ <=> (S)-1-Pyrroline-5-carboxylate + NADH + H+ (R01248, EC 1.5.1.2). Catalysed by pyrroline-5-carboxylate reductase: Calhy_1387.
- L-Proline <=> (S)-1-Pyrroline-5-carboxylate. L-Proline + NADP+ <=> (S)-1-Pyrroline-5-carboxylate + NADPH + H+ (R01251, EC 1.5.1.2). Catalysed by pyrroline-5-carboxylate reductase: Calhy_1387.
- Phosphatidate <=> CDP-diacylglycerol. CTP + Phosphatidate <=> Diphosphate + CDP-diacylglycerol (R01799, EC 2.7.7.41). Catalysed by phosphatidate cytidylyltransferase: Calhy_0935.
- Phosphatidate <=> 1-Acyl-sn-glycerol 3-phosphate. Phosphatidate + CoA <=> 1-Acyl-sn-glycerol 3-phosphate + Acyl-CoA (R02241, EC 2.3.1.51). Catalysed by 1-acyl-sn-glycerol-3-phosphate acyltransferase: Calhy_1400.
- 1,2-Diacyl-sn-glycerol <=> Phosphatidate. ATP + 1,2-Diacyl-sn-glycerol <=> ADP + Phosphatidate (R02240, EC 2.7.1.107). Catalysed by diacylglycerol kinase (ATP): Calhy_1451.
- L-Glutamate 5-semialdehyde <=> L-Glutamyl 5-phosphate. L-Glutamate 5-semialdehyde + Orthophosphate + NADP+ <=> L-Glutamyl 5-phosphate + NADPH + H+ (R03313, EC 1.2.1.41). Catalysed by glutamate-5-semialdehyde dehydrogenase: Calhy_1109.
- N-Acetyl-L-glutamate 5-semialdehyde <=> N-Acetyl-L-glutamate 5-phosphate. N-Acetyl-L-glutamate 5-semialdehyde + Orthophosphate + NADP+ <=> N-Acetyl-L-glutamate 5-phosphate + NADPH + H+ (R03443, EC 1.2.1.38). Catalysed by N-acetyl-gamma-glutamyl-phosphate reductase: Calhy_1657.
- S-Adenosylmethioninamine + Putrescine <=> Spermidine. S-Adenosylmethioninamine + Putrescine <=> 5'-Methylthioadenosine + Spermidine (R01920, EC 2.5.1.16). Catalysed by spermidine synthase: Calhy_1412.
- sn-Glycerol 3-phosphate <=> Glycerone phosphate. sn-Glycerol 3-phosphate + FAD <=> Glycerone phosphate + FADH2 (R00848, EC 1.1.5.3). Catalysed by glycerol-3-phosphate dehydrogenase: Calhy_1776.
- sn-Glycerol 3-phosphate <=> 1-Acyl-sn-glycerol 3-phosphate. Acyl phosphate + sn-Glycerol 3-phosphate <=> 1-Acyl-sn-glycerol 3-phosphate + Orthophosphate (R12241, EC 2.3.1.275). Catalysed by acyl phosphate:glycerol-3-phosphate acyltransferase: Calhy_0572, Calhy_1938, Calhy_2460.
- D-Ribulose 5-phosphate <=> D-Xylulose 5-phosphate (R01529, EC 5.1.3.1). Catalysed by ribulose-phosphate 3-epimerase: Calhy_1689.
- D-Fructose 6-phosphate <=> D-Fructose 1,6-bisphosphate. ATP + D-Fructose 6-phosphate <=> ADP + D-Fructose 1,6-bisphosphate (R00756, EC 2.7.1.11). Catalysed by 6-phosphofructokinase 1: Calhy_1461; ATP-dependent phosphofructokinase / diphosphate-dependent phosphofructokinase: Calhy_0923.
- D-Fructose 1,6-bisphosphate <=> Glycerone phosphate + D-Glyceraldehyde 3-phosphate (R01068, EC 4.1.2.13). Catalysed by fructose-bisphosphate aldolase, class II: Calhy_0128, Calhy_2035.
- D-Glyceraldehyde 3-phosphate <=> Glycerone phosphate (R01015, EC 5.3.1.1). Catalysed by triosephosphate isomerase (TIM): Calhy_1330.
- D-Glyceraldehyde 3-phosphate <=> 3-Phospho-D-glyceroyl phosphate. D-Glyceraldehyde 3-phosphate + Orthophosphate + NAD+ <=> 3-Phospho-D-glyceroyl phosphate + NADH + H+ (R01061, EC 1.2.1.12). Catalysed by glyceraldehyde 3-phosphate dehydrogenase (phosphorylating): Calhy_1329.
- D-Glyceraldehyde 3-phosphate + D-Fructose 6-phosphate <=> D-Erythrose 4-phosphate + D-Xylulose 5-phosphate. D-Fructose 6-phosphate + D-Glyceraldehyde 3-phosphate <=> D-Erythrose 4-phosphate + D-Xylulose 5-phosphate (R01067, EC 2.2.1.1). Catalysed by transketolase: Calhy_0198, Calhy_0695, Calhy_0696.
- D-Glyceraldehyde 3-phosphate + Sedoheptulose 7-phosphate <=> D-Xylulose 5-phosphate + D-Ribose 5-phosphate. Sedoheptulose 7-phosphate + D-Glyceraldehyde 3-phosphate <=> D-Ribose 5-phosphate + D-Xylulose 5-phosphate (R01641, EC 2.2.1.1). Catalysed by transketolase: Calhy_0198, Calhy_0695, Calhy_0696.
- D-Ribose 5-phosphate <=> 5-Phospho-alpha-D-ribose 1-diphosphate. ATP + D-Ribose 5-phosphate <=> AMP + 5-Phospho-alpha-D-ribose 1-diphosphate (R01049, EC 2.7.6.1). Catalysed by ribose-phosphate pyrophosphokinase: Calhy_2020.
- D-Ribose 5-phosphate <=> D-Ribulose 5-phosphate (R01056, EC 5.3.1.6). Catalysed by ribose 5-phosphate isomerase B: Calhy_2024.
- D-Glyceraldehyde 3-phosphate + Sedoheptulose 7-phosphate <=> D-Erythrose 4-phosphate + D-Fructose 6-phosphate. Sedoheptulose 7-phosphate + D-Glyceraldehyde 3-phosphate <=> D-Erythrose 4-phosphate + D-Fructose 6-phosphate (R08575, EC 2.2.1.2). Catalysed by transaldolase: Calhy_1247.
- D-Fructose 6-phosphate <=> D-Fructose 1,6-bisphosphate. Diphosphate + D-Fructose 6-phosphate <=> Orthophosphate + D-Fructose 1,6-bisphosphate (R00764, EC 2.7.1.90). Catalysed by ATP-dependent phosphofructokinase / diphosphate-dependent phosphofructokinase: Calhy_0923.
- 2-Oxoadipate <=> Glutaryl-CoA. 2-Oxoadipate + CoA + NAD+ <=> Glutaryl-CoA + CO2 + NADH + H+ (R01933, EC 1.2.1.-). Catalysed by dihydrolipoyl dehydrogenase: Calhy_1966.
- Deacetylcephalosporin C <=> Cephalosporin C. Cephalosporin C + H2O <=> Deacetylcephalosporin C + Acetate (R03062, EC 3.1.1.41). Catalysed by cephalosporin-C deacetylase: Calhy_2474.
- Indole <=> L-Tryptophan. L-Serine + Indole <=> L-Tryptophan + H2O (R00674, EC 4.2.1.20). Catalysed by tryptophan synthase alpha chain: Calhy_1061; tryptophan synthase beta chain: Calhy_1060.
- S-Adenosyl-L-methionine <=> S-Adenosylmethioninamine. S-Adenosyl-L-methionine + H+ <=> S-Adenosylmethioninamine + CO2 (R00178, EC 4.1.1.50). Catalysed by S-adenosylmethionine decarboxylase: Calhy_0635.
- L-Arginine <=> Agmatine. L-Arginine <=> Agmatine + CO2 (R00566, EC 4.1.1.19). Catalysed by arginine decarboxylase: Calhy_0706.
- Agmatine <=> Putrescine. Agmatine + H2O <=> Putrescine + Urea (R01157, EC 3.5.3.11). Catalysed by agmatinase: Calhy_1411.
- Prephenate <=> 3-(4-Hydroxyphenyl)pyruvate. Prephenate + NAD+ <=> 3-(4-Hydroxyphenyl)pyruvate + CO2 + NADH + H+ (R01728, EC 1.3.1.12). Catalysed by prephenate dehydrogenase: Calhy_1841.
- Isocitrate <=> 2-Oxoglutarate. Isocitrate + NAD+ <=> 2-Oxoglutarate + CO2 + NADH + H+ (R00709, EC 1.1.1.41). Catalysed by isocitrate dehydrogenase (NAD+): Calhy_2130.
- (S)-Malate <=> Fumarate. (S)-Malate <=> Fumarate + H2O (R01082, EC 4.2.1.2). Catalysed by fumarate hydratase subunit alpha: Calhy_2602; fumarate hydratase subunit beta: Calhy_2159.
- alpha-D-Glucose 6-phosphate <=> beta-D-Glucose 6-phosphate (R02739, EC 5.3.1.9). Catalysed by glucose/mannose-6-phosphate isomerase: Calhy_2037.
- alpha-D-Glucose 6-phosphate <=> beta-D-Fructose 6-phosphate (R02740, EC 5.3.1.9). Catalysed by glucose/mannose-6-phosphate isomerase: Calhy_2037.
- alpha-D-Glucose 6-phosphate <=> D-Fructose 6-phosphate (R13199, EC 5.3.1.9). Catalysed by glucose/mannose-6-phosphate isomerase: Calhy_2037.
- D-Glucose 6-phosphate <=> D-Glucose. ATP + D-Glucose <=> ADP + D-Glucose 6-phosphate (R00299, EC 2.7.1.2). Catalysed by glucokinase: Calhy_2100.
- D-Glucose 6-phosphate <=> D-Fructose 6-phosphate (R00771, EC 5.3.1.9). Catalysed by glucose/mannose-6-phosphate isomerase: Calhy_2037.
- Starch <=> D-Glucose 1-phosphate. Starch + Orthophosphate <=> Amylose + D-Glucose 1-phosphate (R02111, EC 2.4.1.1). Catalysed by glycogen phosphorylase: Calhy_0268, Calhy_2098; pullulanase: Calhy_2045, Calhy_2217.
- Starch <=> Maltose + Dextrin. Starch <=> Dextrin + Maltose (R02112, EC 3.2.1.1, 3.2.1.133). Catalysed by alpha-amylase: Calhy_0245; cyclomaltodextrinase / maltogenic alpha-amylase / neopullulanase: Calhy_0265.
- Maltodextrin <=> Maltose. Maltodextrin + H2O <=> Maltose (R11262, EC 3.2.1.1, 3.2.1.133). Catalysed by alpha-amylase: Calhy_0245; cyclomaltodextrinase / maltogenic alpha-amylase / neopullulanase: Calhy_0265.
- alpha,alpha-Trehalose <=> D-Glucose. alpha,alpha-Trehalose + Orthophosphate <=> D-Glucose + beta-D-Glucose 1-phosphate (R02727, EC 2.4.1.64). Catalysed by alpha,alpha-trehalose phosphorylase: Calhy_2247.
- L-Homoserine <=> O-Succinyl-L-homoserine. Succinyl-CoA + L-Homoserine <=> CoA + O-Succinyl-L-homoserine (R01777, EC 2.3.1.46). Catalysed by homoserine O-acetyltransferase/O-succinyltransferase: Calhy_1609.
- Aminofructose 6-phosphate <=> Iminoerythrose 4-phosphate. Aminofructose 6-phosphate + D-Ribose 5-phosphate <=> Iminoerythrose 4-phosphate + Sedoheptulose 7-phosphate (R06590, EC 2.2.1.1). Catalysed by transketolase: Calhy_0198, Calhy_0695, Calhy_0696.
- AMP <=> ADP. ATP + AMP <=> 2 ADP (R00127, EC 2.7.4.3). Catalysed by adenylate kinase: Calhy_1023.
- IMP <=> 1-(5'-Phosphoribosyl)-5-formamido-4-imidazolecarboxamide. IMP + H2O <=> 1-(5'-Phosphoribosyl)-5-formamido-4-imidazolecarboxamide (R01127, EC 3.5.4.10). Catalysed by phosphoribosylaminoimidazolecarboxamide formyltransferase / IMP cyclohydrolase: Calhy_1291.
- IMP <=> Xanthosine 5'-phosphate. IMP + NAD+ + H2O <=> Xanthosine 5'-phosphate + NADH + H+ (R01130, EC 1.1.1.205). Catalysed by IMP dehydrogenase: Calhy_1113.
- Xanthosine 5'-phosphate <=> Xanthine. Xanthosine 5'-phosphate + Diphosphate <=> Xanthine + 5-Phospho-alpha-D-ribose 1-diphosphate (R02142, EC 2.4.2.8). Catalysed by hypoxanthine phosphoribosyltransferase: Calhy_2015.
- Xanthosine <=> Xanthine. Xanthosine + Orthophosphate <=> Xanthine + alpha-D-Ribose 1-phosphate (R02297, EC 2.4.2.1). Catalysed by purine-nucleoside phosphorylase: Calhy_0974.
- Sulfate <=> Adenylyl sulfate. ATP + Sulfate <=> Diphosphate + Adenylyl sulfate (R00529, EC 2.7.7.4). Catalysed by sulfate adenylyltransferase subunit 1: Calhy_1539; sulfate adenylyltransferase subunit 2: Calhy_1540.
- L-Asparagine <=> L-Aspartate. ATP + L-Aspartate + L-Glutamine + H2O <=> AMP + Diphosphate + L-Asparagine + L-Glutamate (R00578, EC 6.3.5.4). Catalysed by asparagine synthase (glutamine-hydrolysing): Calhy_1198.
- (S)-Lactate <=> Pyruvate. (S)-Lactate + NAD+ <=> Pyruvate + NADH + H+ (R00703, EC 1.1.1.27). Catalysed by L-lactate dehydrogenase: Calhy_0866.
- Ethanol <=> Acetaldehyde. Ethanol + NAD+ <=> Acetaldehyde + NADH + H+ (R00754, EC 1.1.1.1). Catalysed by alcohol dehydrogenase: Calhy_0531; alcohol dehydrogenase: Calhy_0244.
- 5-Phosphoribosylamine <=> 5-Phospho-alpha-D-ribose 1-diphosphate. 5-Phosphoribosylamine + Diphosphate + L-Glutamate <=> L-Glutamine + 5-Phospho-alpha-D-ribose 1-diphosphate + H2O (R01072, EC 2.4.2.14). Catalysed by amidophosphoribosyltransferase: Calhy_1288.
- L-Leucine <=> 4-Methyl-2-oxopentanoate. L-Leucine + 2-Oxoglutarate <=> 4-Methyl-2-oxopentanoate + L-Glutamate (R01090, EC 2.6.1.42). Catalysed by branched-chain amino acid aminotransferase: Calhy_1991.
- beta-D-Glucose <=> beta-D-Glucose 6-phosphate. ATP + beta-D-Glucose <=> ADP + beta-D-Glucose 6-phosphate (R01600, EC 2.7.1.2). Catalysed by glucokinase: Calhy_2100.
- Apo-[acyl-carrier protein] <=> Acyl-carrier protein. CoA + Apo-[acyl-carrier protein] <=> Adenosine 3',5'-bisphosphate + Acyl-carrier protein (R01625, EC 2.7.8.7). Catalysed by holo-[acyl-carrier protein] synthase: Calhy_0878.
- alpha-D-Glucose <=> alpha-D-Glucose 6-phosphate. ATP + alpha-D-Glucose <=> ADP + alpha-D-Glucose 6-phosphate (R01786, EC 2.7.1.2). Catalysed by glucokinase: Calhy_2100.
- N-Acetylornithine <=> N-Acetyl-L-glutamate 5-semialdehyde. N-Acetylornithine + 2-Oxoglutarate <=> N-Acetyl-L-glutamate 5-semialdehyde + L-Glutamate (R02283, EC 2.6.1.11). Catalysed by acetylornithine/N-succinyldiaminopimelate aminotransferase: Calhy_0910.
- Bilirubin beta-diglucuronide <=> D-Urobilinogen. Bilirubin beta-diglucuronide + 2 H2O + 3 Reduced acceptor <=> D-Urobilinogen + 2 D-Glucuronate + 3 Acceptor (R04979, EC 3.2.1.31). Catalysed by beta-glucuronidase: Calhy_0099.
- Prunasin <=> Mandelonitrile. Prunasin + H2O <=> Mandelonitrile + D-Glucose (R02558, EC 3.2.1.21). Catalysed by beta-glucosidase: Calhy_0170; beta-glucosidase: Calhy_2210, Calhy_2348.
- Prunasin <=> Amygdalin. Prunasin + D-Glucose <=> Amygdalin + H2O (R02985, EC 3.2.1.21). Catalysed by beta-glucosidase: Calhy_0170; beta-glucosidase: Calhy_2210, Calhy_2348.
- 5-Phosphoribosylamine <=> 5'-Phosphoribosylglycinamide. ATP + 5-Phosphoribosylamine + Glycine <=> ADP + Orthophosphate + 5'-Phosphoribosylglycinamide (R04144, EC 6.3.4.13). Catalysed by phosphoribosylamine---glycine ligase: Calhy_1292.
- 5'-Phosphoribosylglycinamide <=> 5'-Phosphoribosyl-N-formylglycinamide. 10-Formyltetrahydrofolate + 5'-Phosphoribosylglycinamide <=> Tetrahydrofolate + 5'-Phosphoribosyl-N-formylglycinamide (R04325, EC 2.1.2.2). Catalysed by phosphoribosylglycinamide formyltransferase 1: Calhy_1290.
- 5'-Phosphoribosyl-N-formylglycinamide <=> 2-(Formamido)-N1-(5'-phosphoribosyl)acetamidine. ATP + 5'-Phosphoribosyl-N-formylglycinamide + L-Glutamine + H2O <=> ADP + Orthophosphate + 2-(Formamido)-N1-(5'-phosphoribosyl)acetamidine + L-Glutamate (R04463, EC 6.3.5.3). Catalysed by phosphoribosylformylglycinamidine synthase subunit PurS: Calhy_1285; phosphoribosylformylglycinamidine synthase subunit PurQ / glutaminase: Calhy_1286; phosphoribosylformylglycinamidine synthase subunit PurL: Calhy_1287.
- 2-(Formamido)-N1-(5'-phosphoribosyl)acetamidine <=> Aminoimidazole ribotide. ATP + 2-(Formamido)-N1-(5'-phosphoribosyl)acetamidine <=> ADP + Orthophosphate + Aminoimidazole ribotide (R04208, EC 6.3.3.1). Catalysed by phosphoribosylformylglycinamidine cyclo-ligase: Calhy_1289.
- Aminoimidazole ribotide <=> 5-Carboxyamino-1-(5-phospho-D-ribosyl)imidazole. ATP + Aminoimidazole ribotide + HCO3- <=> ADP + Orthophosphate + 5-Carboxyamino-1-(5-phospho-D-ribosyl)imidazole (R07404, EC 6.3.4.18). Catalysed by 5-(carboxyamino)imidazole ribonucleotide synthase: Calhy_1555.
- 5-Carboxyamino-1-(5-phospho-D-ribosyl)imidazole <=> 1-(5-Phospho-D-ribosyl)-5-amino-4-imidazolecarboxylate (R07405, EC 5.4.99.18). Catalysed by 5-(carboxyamino)imidazole ribonucleotide mutase: Calhy_1554.
- 1-(5-Phospho-D-ribosyl)-5-amino-4-imidazolecarboxylate <=> 1-(5'-Phosphoribosyl)-5-amino-4-(N-succinocarboxamide)-imidazole. ATP + 1-(5-Phospho-D-ribosyl)-5-amino-4-imidazolecarboxylate + L-Aspartate <=> ADP + Orthophosphate + 1-(5'-Phosphoribosyl)-5-amino-4-(N-succinocarboxamide)-imidazole (R04591, EC 6.3.2.6). Catalysed by phosphoribosylaminoimidazole-succinocarboxamide synthase: Calhy_1284.
- 1-(5'-Phosphoribosyl)-5-amino-4-(N-succinocarboxamide)-imidazole <=> 1-(5'-Phosphoribosyl)-5-amino-4-imidazolecarboxamide. 1-(5'-Phosphoribosyl)-5-amino-4-(N-succinocarboxamide)-imidazole <=> Fumarate + 1-(5'-Phosphoribosyl)-5-amino-4-imidazolecarboxamide (R04559, EC 4.3.2.2). Catalysed by adenylosuccinate lyase: Calhy_1605.
- 1-(5'-Phosphoribosyl)-5-amino-4-imidazolecarboxamide <=> 1-(5'-Phosphoribosyl)-5-formamido-4-imidazolecarboxamide. 10-Formyltetrahydrofolate + 1-(5'-Phosphoribosyl)-5-amino-4-imidazolecarboxamide <=> Tetrahydrofolate + 1-(5'-Phosphoribosyl)-5-formamido-4-imidazolecarboxamide (R04560, EC 2.1.2.3). Catalysed by phosphoribosylaminoimidazolecarboxamide formyltransferase / IMP cyclohydrolase: Calhy_1291.
- UDP-glucose <=> D-Glucose 1-phosphate. UTP + D-Glucose 1-phosphate <=> Diphosphate + UDP-glucose (R00289, EC 2.7.7.9). Catalysed by UTP--glucose-1-phosphate uridylyltransferase: Calhy_1583.
- D-Fructose <=> D-Fructose 6-phosphate. ATP + D-Fructose <=> ADP + D-Fructose 6-phosphate (R00760, EC 2.7.1.4). Catalysed by fructokinase: Calhy_0637, Calhy_0682.
- Sucrose <=> D-Fructose. Sucrose + H2O <=> D-Fructose + D-Glucose (R00801, EC 3.2.1.26). Catalysed by beta-fructofuranosidase: Calhy_2186.
- (S)-3-Methyl-2-oxopentanoic acid + Enzyme N6-(lipoyl)lysine <=> [Dihydrolipoyllysine-residue (2-methylpropanoyl)transferase] S-(2-methylbutanoyl)dihydrolipoyllysine + CO2 (R04225, EC 1.2.4.4). Catalysed by 2-oxoisovalerate dehydrogenase E1 component: Calhy_1965.
- Enzyme N6-(dihydrolipoyl)lysine + NAD+ <=> Enzyme N6-(lipoyl)lysine + NADH + H+ (R07618, EC 1.8.1.4). Catalysed by dihydrolipoyl dehydrogenase: Calhy_1966.

Other genes on the map:
- Calhy_1327: pyruvate, phosphate dikinase [K01006; EC 2.7.9.1]
- Calhy_1581: fatty acid/phospholipid synthesis protein PlsX [K03621; EC 2.3.1.274]

Modules complete in this genome:
- Lysine biosynthesis, DAP aminotransferase pathway, aspartate => lysine (M00527)
- Valine/isoleucine biosynthesis, pyruvate => valine / 2-oxobutanoate => isoleucine (M00019)
- Cysteine biosynthesis, serine => cysteine (M00021)
- Shikimate pathway, phosphoenolpyruvate + erythrose-4P => chorismate (M00022)
- Tryptophan biosynthesis, chorismate => tryptophan (M00023)
- Histidine biosynthesis, PRPP => histidine (M00026)
- Threonine biosynthesis, aspartate => homoserine => threonine (M00018)
- Leucine biosynthesis, 2-oxoisovalerate => 2-oxoisocaproate (M00432)

Related pathways:
- Glycolysis / Gluconeogenesis; Citrate cycle (TCA cycle); Pentose phosphate pathway; Ascorbate and aldarate metabolism; Mycolic acid biosynthesis; Arginine biosynthesis; Purine metabolism; Alanine, aspartate and glutamate metabolism; Glycine, serine and threonine metabolism; Monobactam biosynthesis; Cysteine and methionine metabolism; Valine, leucine and isoleucine degradation; Valine, leucine and isoleucine biosynthesis; Lysine biosynthesis; Carbapenem biosynthesis; Histidine metabolism; Tryptophan metabolism; Phenylalanine, tyrosine and tryptophan biosynthesis; Novobiocin biosynthesis; Cyanoamino acid metabolism; Starch and sucrose metabolism; Streptomycin biosynthesis; Glycerolipid metabolism; Glycerophospholipid metabolism; Glyoxylate and dicarboxylate metabolism; Butanoate metabolism; Riboflavin metabolism; Pantothenate and CoA biosynthesis; Porphyrin metabolism; Terpenoid backbone biosynthesis; Biosynthesis of various plant secondary metabolites
